Glyoxylate and dicarboxylate metabolism - Chlamydia trachomatis L2b/UCH-1/proctitis
KEGG pathway ctl00630
Organism: Chlamydia trachomatis L2b/UCH-1/proctitis (Prokaryotes > Bacteria > Chlamydiota > Chlamydia)
Derived from the reference map by orthology, which does not show that the pathway is active here.
Class: Metabolism > Carbohydrate metabolism

Reactions:
* Glycine => L-Serine. 5,10-Methylenetetrahydrofolate + Glycine + H2O <=> Tetrahydrofolate + L-Serine (R00945, EC 2.1.2.1). Catalysed by glycine hydroxymethyltransferase: glyA (CTLon_0687).
* Glycine => Ammonia. Glycine + Tetrahydrofolate + NAD+ <=> 5,10-Methylenetetrahydrofolate + Ammonia + CO2 + NADH + H+ (R01221, EC 1.4.1.27). Catalysed by dihydrolipoyl dehydrogenase: lpdA (CTLon_0814); glycine cleavage system H protein: gcsH (CTLon_0530).
* (S)-Malate <=> Oxaloacetate. (S)-Malate + NAD+ <=> Oxaloacetate + NADH + H+ (R00342, EC 1.1.1.37). Catalysed by malate dehydrogenase: mdhC (CTLon_0628).

Compounds on the reference map, across all species:
Oxygen; CO2; Ammonia; Pyruvate; Acetyl-CoA; L-Glutamate; 2-Oxoglutarate; Hydrogen peroxide; Oxaloacetate; Glycine; Succinate; Glyoxylate; Formate; L-Glutamine; L-Serine; Succinyl-CoA; Propanoyl-CoA; Butanoyl-CoA; (S)-Malate; Citrate; Glycolate; Hydroxypyruvate; 3-Phospho-D-glycerate; Oxalate; D-Glycerate; Glycolaldehyde; Isocitrate; Oxalyl-CoA; Acetoacetyl-CoA; cis-Aconitate; meso-Tartaric acid; 2-Phospho-D-glycerate; (S)-Methylmalonyl-CoA; Formyl-CoA; Crotonoyl-CoA; Pentanoyl-CoA; (R,R)-Tartaric acid; Dihydroxyfumarate; 2-Phosphoglycolate; 4-Hydroxy-2-oxoglutarate; 2-Hydroxy-3-oxopropanoate; D-Ribulose 1,5-bisphosphate; (R)-Methylmalonyl-CoA; Ethylene glycol; Mesaconate; 3-Ethylmalate; 3-Oxalomalate; 3-Propylmalate; Formyl phosphate; 2-Hydroxy-3-oxoadipate; 2-Hydroxy-3-oxosuccinate; trans-2,3-Epoxysuccinate; (R)-3-Hydroxybutanoyl-CoA; L-threo-3-Methylaspartate; L-Malyl-CoA; L-erythro-3-Methylmalyl-CoA; 2-Methylfumaryl-CoA; N-Formylderivatives; (2S)-Ethylmalonyl-CoA; (2S)-Methylsuccinyl-CoA; (2R)-Ethylmalonyl-CoA
